Path2Models BMID000000142780: genome-scale metabolic model of Fibrella aestuarina BUZ 2
Generated automatically from KEGG and MetaCyc with the SuBliMinaL Toolbox for the Path2Models project (PMID 24180668). The file also holds 1070 placeholder transport steps without genes, one for each metabolite, which are not listed.

The model has 991 reactions, 2082 metabolites and 617 genes. Metabolites by compartment: intracellular 1025, extracellular 1024, biomass 33.
The model assigns no subsystems; reactions are grouped by the KEGG pathway of their KEGG reaction, so a group may be only a fragment of its pathway. Arrows are two-way because the pipeline did not curate directions.

Subsystems (reactions, genes):
- Purine metabolism: 67, 60
- Pyrimidine metabolism: 57, 43
- Arginine and proline metabolism: 45, 34
- Fatty acid biosynthesis: 44, 18
- Amino sugar and nucleotide sugar metabolism: 38, 50
- Glycolysis / Gluconeogenesis: 36, 35
- Pyruvate metabolism: 30, 32
- Starch and sucrose metabolism: 30, 37
- Cysteine and methionine metabolism: 30, 23
- Phenylalanine, tyrosine and tryptophan biosynthesis: 28, 23
- Pentose phosphate pathway: 27, 28
- Glycine, serine and threonine metabolism: 27, 35
- Carbon fixation pathways in prokaryotes: 27, 43
- Alanine, aspartate and glutamate metabolism: 27, 28
- Citrate cycle (TCA cycle): 26, 23
- One carbon pool by folate: 25, 13
- Valine, leucine and isoleucine biosynthesis: 25, 16
- Aminoacyl-tRNA biosynthesis: 25, 27
- Glycerophospholipid metabolism: 23, 17
- Folate biosynthesis: 23, 17
- Methane metabolism: 22, 31
- Fatty acid degradation: 21, 8
- Valine, leucine and isoleucine degradation: 20, 23
- Glyoxylate and dicarboxylate metabolism: 20, 26
- Carbon fixation in photosynthetic organisms: 19, 20
- Pantothenate and CoA biosynthesis: 19, 19
- Porphyrin and chlorophyll metabolism: 19, 19
- Carotenoid biosynthesis: 19, 3
- Galactose metabolism: 18, 17
- Terpenoid backbone biosynthesis: 18, 13
- Pentose and glucuronate interconversions: 17, 18
- Glutathione metabolism: 17, 13
- Tyrosine metabolism: 17, 13
- Lipopolysaccharide biosynthesis: 17, 16
- Reactions with no subsystem: 15, 28
- Tryptophan metabolism: 15, 15
- Phenylalanine metabolism: 15, 17
- Fatty acid elongation: 14, 7
- Ubiquinone and other terpenoid-quinone biosynthesis: 14, 14
- Peptidoglycan biosynthesis: 14, 10
- Butanoate metabolism: 13, 18
- Lysine biosynthesis: 13, 13
- Nicotinate and nicotinamide metabolism: 13, 8
- Biotin metabolism: 13, 11
- Fructose and mannose metabolism: 11, 12
- Biosynthesis of unsaturated fatty acids: 11, 12
- Histidine metabolism: 11, 13
- Propanoate metabolism: 10, 18
- Cyanoamino acid metabolism: 10, 8
- Nitrogen metabolism: 10, 12
- Selenocompound metabolism: 9, 10
- Riboflavin metabolism: 9, 5
- Inositol phosphate metabolism: 8, 7
- Glycerolipid metabolism: 8, 9
- Vitamin B6 metabolism: 8, 5
- Sulfur metabolism: 7, 5
- Thiamine metabolism: 7, 6
- Ascorbate and aldarate metabolism: 6, 6
- Lysine degradation: 6, 9
- D-Glutamine and D-glutamate metabolism: 6, 10
- Chlorocyclohexane and chlorobenzene degradation: 6, 2
- Streptomycin biosynthesis: 6, 13
- Ether lipid metabolism: 6, 2
- C5-Branched dibasic acid metabolism: 5, 7
- Benzoate degradation: 4, 6
- beta-Alanine metabolism: 4, 5
- Styrene degradation: 4, 3
- Caprolactam degradation: 4, 5
- Polyketide sugar unit biosynthesis: 4, 7
- Arachidonic acid metabolism: 4, 4
- Sphingolipid metabolism: 4, 4
- Nitrotoluene degradation: 4, 3
- Lipoic acid metabolism: 4, 2
- Phenylpropanoid biosynthesis: 4, 3
- Aminobenzoate degradation: 3, 7
- Taurine and hypotaurine metabolism: 3, 9
- Glucosinolate biosynthesis: 3, 4
- Geraniol degradation: 3, 3
- Isoquinoline alkaloid biosynthesis: 3, 7
- Tropane, piperidine and pyridine alkaloid biosynthesis: 3, 5
- Synthesis and degradation of ketone bodies: 2, 3
- Novobiocin biosynthesis: 2, 5
- Fluorobenzoate degradation: 2, 2
- D-Alanine metabolism: 2, 2
- Linoleic acid metabolism: 2, 3
- alpha-Linolenic acid metabolism: 2, 1
- Toluene degradation: 2, 2
- Chloroalkane and chloroalkene degradation: 2, 1
- Naphthalene degradation: 2, 1
- Limonene and pinene degradation: 2, 2
- Glycosphingolipid biosynthesis - ganglio series: 2, 4
- Retinol metabolism: 2, 1
- Glycosaminoglycan degradation: 2, 4
- Biosynthesis of siderophore group nonribosomal peptides: 1, 1
- Polycyclic aromatic hydrocarbon degradation: 1, 1
- Benzoxazinoid biosynthesis: 1, 1
- Butirosin and neomycin biosynthesis: 1, 5
- Biosynthesis of vancomycin group antibiotics: 1, 2
- Tetracycline biosynthesis: 1, 4
- Aflatoxin biosynthesis: 1, 4
- Zeatin biosynthesis: 1, 2
- N-Glycan biosynthesis: 1, 4
- Penicillin and cephalosporin biosynthesis: 1, 2
- Biosynthesis of ansamycins: 1, 3

Biomass reaction BIOMASS_REACTION: glycine + L-tyrosine zwitterion + L-aspartate(1-) + L-lysinium(1+) + L-threonine zwitterion + L-isoleucine zwitterion + L-leucine zwitterion + L-valine zwitterion + L-argininium(1+) + L-asparagine zwitterion + glutamate(1-) + L-glutamine zwitterion + L-proline + L-histidine zwitterion + L-alanine zwitterion + L-serine + L-cysteine zwitterion + L-methionine zwitterion + L-phenylalanine + L-tryptophan zwitterion + AMP + GMP(3-) + CMP + UMP(2-) + dAMP + dGMP(2-) + dCMP(2-) + dTMP + glycogen + ATP => ADP + phosphate + biomass